Organism: Homo sapiens
Category: Metabolite Pathway / Metabolic

## Reactions
1. NADH + Dihydroxyacetone phosphate + Hydrogen Ion => NAD + Glycerol 3-phosphate; catalyst: Glycerol-3-phosphate dehydrogenase [NAD(+)], cytoplasmic (GPD1)
2. Glycerol 3-phosphate + cis-Vaccenoyl-CoA => Coenzyme A + LPA(18:1(11Z)/0:0); catalyst: Glycerol-3-phosphate acyltransferase 1, mitochondrial (GPAM)
3. Eicosapentaenoyl-CoA + LPA(18:1(11Z)/0:0) => Coenzyme A + PA(18:1(11Z)/20:5(5Z,8Z,11Z,14Z,17Z)); catalyst: 1-acyl-sn-glycerol-3-phosphate acyltransferase alpha (AGPAT1)
4. Water + PA(18:1(11Z)/20:5(5Z,8Z,11Z,14Z,17Z)) => DG(18:1(11Z)/20:5(5Z,8Z,11Z,14Z,17Z)/0:0) + Phosphate; catalyst: Phosphatidate phosphatase LPIN1 (LPIN1)
5. DG(18:1(11Z)/20:5(5Z,8Z,11Z,14Z,17Z)/0:0) + Stearidonoyl-CoA => Coenzyme A + TG(18:1(11Z)/20:5(5Z,8Z,11Z,14Z,17Z)/18:4(6Z,9Z,12Z,15Z)); catalyst: Diacylglycerol O-acyltransferase 1 (DGAT1)

## Linked pathways
Glycolysis via Dihydroxyacetone phosphate

## Proteins
Glycerol-3-phosphate acyltransferase 1, mitochondrial (GPAM, Q9HCL2); Glycerol-3-phosphate dehydrogenase [NAD(+)], cytoplasmic (GPD1, P21695); 1-acyl-sn-glycerol-3-phosphate acyltransferase alpha (AGPAT1, Q99943); Diacylglycerol O-acyltransferase 1 (DGAT1, O75907); Phosphatidate phosphatase LPIN1 (LPIN1, Q14693)

## Metabolites
Coenzyme A; DG(18:1(11Z)/20:5(5Z,8Z,11Z,14Z,17Z)/0:0); Dihydroxyacetone phosphate; Eicosapentaenoyl-CoA; Glycerol 3-phosphate; Hydrogen Ion; LPA(18:1(11Z)/0:0); NAD; NADH; PA(18:1(11Z)/20:5(5Z,8Z,11Z,14Z,17Z)); Phosphate; Stearidonoyl-CoA; TG(18:1(11Z)/20:5(5Z,8Z,11Z,14Z,17Z)/18:4(6Z,9Z,12Z,15Z)); Water; cis-Vaccenoyl-CoA

## Description
A triglyceride (TG, triacylglycerol, TAG, or triacylglyceride) is an ester derived from glycerol and three fatty acids. Triglycerides are the main constituents of body fat in humans and other animals, as well as vegetable fat. They are also present in the blood to enable the bidirectional transference of adipose fat and blood glucose from the liver, and are a major component of human skin oils. (Wikipedia) De novo biosynthesis of triglycerides is also known as the phosphatidic acid pathway, and it is mainly associated with the liver and adipose tissue. All membrane-localized enzymes are coloured dark green in the image. First, dihydroxyacetone phosphate (or glycerone phosphate) from glycolysis is used by the cytosolic enzyme glycerol-3-phosphate dehydrogenase [NAD(+)] to synthesize sn-glycerol 3-phosphate. Second, the mitochondrial outer membrane enzyme glycerol-3-phosphate acyltransferase esterifies an acyl-group to the sn-1 position of sn-glycerol 3-phosphate to form 1-acyl-sn-glycerol 3-phosphate (lysophosphatidic acid or LPA). The next three steps are localized to the endoplasmic reticulum membrane. The enzyme 1-acyl-sn-glycerol-3-phosphate acyltransferase converts LPA into phosphatidic acid (1,2-diacyl-sn-glycerol 3-phosphate) by esterifying an acyl-group to the sn-2 position of the glycerol backbone. Next, magnesium-dependent phosphatidate phosphatase catalyzes the conversion of phosphatidic acid into diacylglycerol. Last, the enzyme diacylglycerol O-acyltransferase synthesizes triacylglycerol from diacylglycerol and a fatty acyl-CoA.

## References
PMID 18238778, PMID 21873652, PMID 16214399, PMID 8944226, PMID 24549054, PMID 7772607, PMID 14702039, PMID 17974005

Pathway: De Novo Triacylglycerol Biosynthesis TG(18:1(11Z)/20:5(5Z,8Z,11Z,14Z,17Z)/18:4(6Z,9Z,12Z,15Z)) (SMP0022096, PW022971)